Universal-model-MNXref-all (YunliEricHsieh/IMIC): Reactions with no subsystem (part 104 of 226)
Organism: an organism or community that the file does not name
64337 reactions.

28521. MNXR140335_c
   nitric oxide + 3 a reduced c-type cytochrome <-> 3 an oxidized c-type cytochrome + hydroxylamine  (cytosol)

28522. MNXR140098_c
   2 an oxidized c-type cytochrome + (S)-lactate <-> pyruvate + 2 a reduced c-type cytochrome  (cytosol)

28523. MNXR137385_c
   CO2 + 1-deoxy-D-xylulose + phosphate <-> H(+) + pyruvate + D-glyceraldehyde 3-phosphate + H2O  (cytosol)

28524. MNXR138961_c
   CO2 + pyruvate <-> H(+) + enol-oxaloacetate  (cytosol)

28525. MNXR179777_c
   enol-oxaloacetate <-> pyruvate + carbon monoxide(1+)  (cytosol)

28526. MNXR141644_c
   S-(1,2-Dichlorovinyl)thiol + pyruvate + NH4(+) <-> S-(1,2-Dichlorovinyl)-L-cysteine + H2O  (cytosol)

28527. MNXR141753_c
   pyruvate + glyceraldehyde <-> 2-dehydro-3-deoxy-D-gluconate  (cytosol)

28528. MNXR142398_c
   NADH + 2,5-diketo-3-deoxygluconate <-> 2-dehydro-3-deoxy-D-gluconate + NAD(+)  (cytosol)

28529. MNXR173220_c
   H(+) + ADP + 2-dehydro-3-deoxy-6-phospho-D-galactonate <-> ATP + 2-dehydro-3-deoxy-D-gluconate  (cytosol)

28530. MNXR176575_c
   NAD(P)+ + 2-dehydro-3-deoxy-D-gluconate <-> NAD(P)H + 5-dehydro-4-deoxy-D-glucuronate  (cytosol)

28531. MNXR175906_c
   trans,octa-cis-decaprenylphospho-beta-D-erythro-pentofuranosid-2-ulose + NAD(P)H <-> NAD(P)+ + trans,octa-cis-decaprenylphospho-beta-D-arabinofuranose  (cytosol)

28532. MNXR175593_c
   ADP-ribose + nicotinamide <-> NAD(P)+ + H2O  (cytosol)

28533. MNXR175956_c
   5-guanidino-2-oxopentanoate + NAD(P)H + NH4(+) <-> NAD(P)+ + L-arginine  (cytosol)

28534. MNXR176010_c
   Gibberellin A4 + NAD(P)H + O2 <-> NAD(P)+ + 16alpha, 17-epoxy GA4 + H2O  (cytosol)

28535. MNXR176011_c
   NAD(P)+ + 16alpha, 17-epoxy GA12 + H2O <-> NAD(P)H + gibberellin A12 + O2  (cytosol)

28536. MNXR176012_c
   gibberellin A9 + NAD(P)H + O2 <-> NAD(P)+ + 16alpha, 17-epoxy GA9 + H2O  (cytosol)

28537. MNXR176066_c
   beta-D-fructose 6-phosphate + NAD(P)H <-> NAD(P)+ + D-mannitol 1-phosphate  (cytosol)

28538. MNXR176109_c
   (S)-1-pyrroline-5-carboxylate + NAD(P)+ + 2 H2O <-> NAD(P)H + L-glutamate  (cytosol)

28539. MNXR176142_c
   NAD(P)+ + n-Alkanals <-> NAD(P)H + (2E)-fatty aldehyde  (cytosol)

28540. MNXR176148_c
   NAD(P)+ + a long-chain fatty aldehyde + ACP <-> NAD(P)H + Long-Chain-Acyl-ACPs  (cytosol)

28541. MNXR176149_c
   NAD(P)+ + octadecanal + ACP <-> NAD(P)H + a stearoyl-[acp]  (cytosol)

28542. MNXR176239_c
   NAD(P)+ + NDP-4-dehydro-26-dideoxy-D-glucose + H2O <-> NAD(P)H + NDP-4-dehydro-6-deoxy-D-glucose  (cytosol)

28543. MNXR176268_c
   NAD(P)+ + L-idonate <-> NAD(P)H + 2-dehydro-L-idonate  (cytosol)

28544. MNXR176407_c
   NAD(P)+ + dTDP-4-dehydro-2,6-dideoxy-alpha-D-glucose <-> NAD(P)H + dTDP-2,6-dideoxy-D-glycero-hex-2-enos-4-ulose  (cytosol)

28545. MNXR176548_c
   NAD(P)+ + 3-hydroxy-eicosatrienoyl [acp] <-> NAD(P)H + 3-oxo-eicosatrienoyl [acp]  (cytosol)

28546. MNXR176585_c
   2 NAD(P)+ + 3,3'-bipyridine-2,2',5,5',6,6'-hexol <-> 2 NAD(P)H + (E)-2,2',5,5'-tetrahydroxy-6H,6'H-(3,3'-bipyridinylidene)-6,6'-dione  (cytosol)

28547. MNXR176616_c
   3 NAD(P)+ + 4alpha-carboxy-4beta-methyl-5alpha-cholest-7-ene-3beta-ol + 4 H2O <-> 3 NAD(P)H + 4,4-dimethyl-5alpha-cholest-7-en-3beta-ol + 3 O2  (cytosol)

28548. MNXR176621_c
   2 NAD(P)+ + all-trans-violaxanthin + 2 H2O <-> 2 NAD(P)H + all-trans-zeaxanthin + 2 O2  (cytosol)

28549. MNXR176801_c
   cycloartenol + 2 NAD(P)H <-> 2 NAD(P)+ + cycloartanol  (cytosol)

28550. MNXR176896_c
   trimethylamine + NAD(P)+ + (3R)-3-hydroxy-4-oxobutanoate + H2O <-> NAD(P)H + carnitine + O2  (cytosol)

28551. MNXR176898_c
   (S)-malate + NAD(P)H <-> NAD(P)+ + (3R)-3-hydroxy-4-oxobutanoate + H2O  (cytosol)

28552. MNXR176908_c
   NAD(P)+ + 4alpha-carboxy-4beta-methyl-5alpha-cholest-7-ene-3beta-ol + H2O <-> NAD(P)H + 3beta-hydroxy-4beta-methyl-5alpha-cholest-7-ene-4alpha-carbaldehyde + O2  (cytosol)

28553. MNXR176909_c
   NAD(P)+ + 3beta-hydroxy-4beta-methyl-5alpha-cholest-7-ene-4alpha-carbaldehyde + 2 H2O <-> NAD(P)H + 4beta-hydroxymethyl-4alpha-methyl-5alpha-cholest-7-en-3beta-ol + O2  (cytosol)

28554. MNXR176920_c
   indolin-2-one + NAD(P)+ + H2O <-> NAD(P)H + indole + O2  (cytosol)

28555. MNXR176921_c
   indolin-2-one + NAD(P)H + O2 <-> 3-hydroxyindolin-2-one + NAD(P)+ + H2O  (cytosol)

28556. MNXR176786_c
   isatin <-> 3-hydroxyindolin-2-one  (cytosol)

28557. MNXR176922_c
   3-hydroxyindolin-2-one + NAD(P)H + O2 <-> NAD(P)+ + 2-hydroxy-2H-1,4-benzoxazin-3(4H)-one + H2O  (cytosol)

28558. MNXR176923_c
   DIBOA + NAD(P)+ + H2O <-> 2-hydroxy-2H-1,4-benzoxazin-3(4H)-one + NAD(P)H + O2  (cytosol)

28559. MNXR172270_c
   HBOA glucoside + H2O <-> beta-D-glucose + 2-hydroxy-2H-1,4-benzoxazin-3(4H)-one  (cytosol)

28560. MNXR130215_c
   panose + H2O <-> beta-D-glucose + D-maltose  (cytosol)

28561. MNXR130216_c
   beta-D-glucose + Amylose <-> Starch + H2O  (cytosol)

28562. MNXR132182_c
   Starch <-> alpha-cyclodextrin  (cytosol)

28563. MNXR129904_c
   Oligosaccharide + methanol <-> methyl alpha-D-glucopyranoside + alpha-cyclodextrin  (cytosol)

28564. MNXR132185_c
   Oligosaccharide + methanol <-> beta-cyclodextrin + methyl alpha-D-glucopyranoside  (cytosol)

28565. MNXR132183_c
   Starch <-> beta-cyclodextrin  (cytosol)

28566. MNXR132186_c
   Oligosaccharide + methanol <-> methyl alpha-D-glucopyranoside + gamma-cyclodextrin  (cytosol)

28567. MNXR133067_c
   alpha-D-glucose + methanol <-> methyl alpha-D-glucopyranoside + H2O  (cytosol)

28568. MNXR152137_c
   D-glucose + methanol <-> methyl alpha-D-glucopyranoside + H2O  (cytosol)

28569. MNXR132184_c
   Starch <-> gamma-cyclodextrin  (cytosol)

28570. MNXR151508_c
   D-glucopyranose 1-phosphate + Amylose <-> Starch + phosphate  (cytosol)

28571. MNXR130797_c
   2 beta-D-glucose <-> 2-O-beta-D-Glucopyranosyl-beta-D-glucopyranose + H2O  (cytosol)

28572. MNXR130821_c
   2 beta-D-glucose <-> beta-D-Glcp-(1->6)-beta-D-Glcp + H2O  (cytosol)

28573. MNXR118201_c
   (R)-mandelonitrile + beta-D-Glcp-(1->6)-beta-D-Glcp <-> (R)-amygdalin + H2O  (cytosol)

28574. MNXR173324_c
   beta-D-glucose + (R)-prunasin <-> (R)-amygdalin + H2O  (cytosol)

28575. MNXR192116_c
   D-glucose + (R)-prunasin <-> (R)-amygdalin + H2O  (cytosol)

28576. MNXR192117_c
   alpha-D-glucose + (R)-prunasin <-> (R)-amygdalin + H2O  (cytosol)

28577. MNXR129917_c
   beta-D-Glcp-(1->6)-beta-D-Glcp + O2 <-> 2-Keto-D-gentiobiose + H2O2  (cytosol)

28578. MNXR172432_c
   Gentiotriose + H2O <-> beta-D-glucose + beta-D-Glcp-(1->6)-beta-D-Glcp  (cytosol)

28579. MNXR130822_c
   2 beta-D-glucose <-> beta-D-glucosyl-(1->3)-D-glucose + H2O  (cytosol)

28580. MNXR130823_c
   beta-D-glucose + beta-D-glucosyl-(1->3)-D-glucose <-> laminaritriose + H2O  (cytosol)

28581. MNXR131148_c
   beta-D-glucose + laminaritriose <-> Laminaritetraose + H2O  (cytosol)

28582. MNXR172429_c
   beta-D-glucose + Laminaritetraose <-> [3)-beta-D-Glcp-(1->]5 + H2O  (cytosol)

28583. MNXR172430_c
   beta-D-glucose + [3)-beta-D-Glcp-(1->]5 <-> laminarihexaose + H2O  (cytosol)

28584. MNXR172431_c
   beta-D-glucose + laminarihexaose <-> Laminariheptaose + H2O  (cytosol)

28585. MNXR147107_c
   alpha-D-glucose 1-phosphate + D-glucose <-> beta-D-glucosyl-(1->3)-D-glucose + phosphate  (cytosol)

28586. MNXR173138_c
   beta-D-glucose + alpha-D-glucose 1-phosphate <-> beta-D-glucosyl-(1->3)-D-glucose + phosphate  (cytosol)

28587. MNXR173139_c
   alpha-D-glucose + alpha-D-glucose 1-phosphate <-> beta-D-glucosyl-(1->3)-D-glucose + phosphate  (cytosol)

28588. MNXR130989_c
   beta-D-glucose + lithocholate <-> 3-beta-D-Glucosido lithocholic acid + H2O  (cytosol)

28589. MNXR131189_c
   Unknown + beta-D-glucose <-> C6-4-Nitrobenzo-2-oxa-1,3-diazole-glucosylceramide + H2O  (cytosol)

28590. MNXR131191_c
   beta-D-glucose + N-Acylsphingosine <-> Galactosylceramide + H2O  (cytosol)

28591. MNXR132702_c
   N-Acylsphingosine + beta-D-galactose <-> Galactosylceramide + H2O  (cytosol)

28592. MNXR148515_c
   alpha-D-galactose + Galactosylceramide <-> beta-D-Galactosyl-1,4-beta-D-glucosylceramide + H2O  (cytosol)

28593. MNXR148197_c
   N-acetylneuraminate + beta-D-Galactosyl-1,4-beta-D-glucosylceramide <-> GM3 + H2O  (cytosol)

28594. MNXR148270_c
   alpha-D-galactose + beta-D-Galactosyl-1,4-beta-D-glucosylceramide <-> Trihexosylceramide + H2O  (cytosol)

28595. MNXR172083_c
   N-Glycolylneuraminyl-D-galactosyl-D-glucosylceramide + H2O <-> N-glycoloylneuraminate + beta-D-Galactosyl-1,4-beta-D-glucosylceramide  (cytosol)

28596. MNXR173244_c
   N-acetyl-alpha-neuraminate + 2 Ferrocytochrome b5 + O2 <-> N-glycoloylneuraminate + 2 Ferricytochrome b5 + H2O  (cytosol)

28597. MNXR173245_c
   N-acetyl-beta-neuraminate + 2 Ferrocytochrome b5 + O2 <-> N-glycoloylneuraminate + 2 Ferricytochrome b5 + H2O  (cytosol)

28598. MNXR175585_c
   N-acetylneuraminate + a reduced unknown two electron carrier + O2 <-> N-glycoloylneuraminate + Acceptor + H2O  (cytosol)

28599. MNXR121731_c
   N6-(3-methylbut-2-en-1-yl)-adenosine37 in tRNA + a reduced unknown two electron carrier + O2 <-> cis-hydroxy-prenyl-tRNA + Acceptor + H2O  (cytosol)

28600. MNXR151926_c
   cis-Zeatin riboside monophosphate <-> cis-hydroxy-prenyl-tRNA  (cytosol)

28601. MNXR176817_c
   cis-hydroxy-prenyl-tRNA <-> tRNA-Containing-6Isopentenyladenosine  (cytosol)

28602. MNXR179104_c
   diphosphate + tRNA-Containing-6Isopentenyladenosine <-> IPP + Some-tRNA  (cytosol)

28603. MNXR178060_c
   IPP + NAD(P) + H2O <-> NAD(P)H + (2E)-4-hydroxy-3-methylbut-2-enyl diphosphate  (cytosol)

28604. MNXR178065_c
   NAD(P) + (2R,4S)-2, 4-diaminopentanoate + H2O <-> NAD(P)H + NH4(+) + (2R)-2-amino-4-oxopentanoate  (cytosol)

28605. MNXR178103_c
   an_acid + NAD(P)H <-> an_aldehyde + NAD(P) + H2O  (cytosol)

28606. MNXR178151_c
   2-oxoglutarate + NAD(P)H + NH4(+) <-> NAD(P) + L-glutamate + H2O  (cytosol)

28607. MNXR178266_c
   CO2 + 2-oxoglutarate + NAD(P)H <-> D-isocitrate + NAD(P)  (cytosol)

28608. MNXR178157_c
   NADH + CO2 + 2-oxoglutarate <-> D-isocitrate + NAD(+)  (cytosol)

28609. MNXR131172_c
   NADH + Glutathione-4-Oxonon-2-enoic acid <-> Glutathione-4-Oxonon-2-enal + NAD(+) + H2O  (cytosol)

28610. MNXR132764_c
   Glutathione-4-Oxonon-2-enal + NADPH <-> Glutathione-1-Hydroxynon-2-en-4-one + NADP(+)  (cytosol)

28611. MNXR131958_c
   19-Hydroxy-(9,11-epoxymethano)-prostaglandin H2 + NADP(+) + H2O <-> 9,11-Epoxymethano-prostaglandin H2 + O2 + NADPH  (cytosol)

28612. MNXR131968_c
   2-Amino-2,4-dimethylimidazo[4,5-f]quinoline + O2 + NADPH <-> 2-Hydroxyamino-2,4-dimethylimidazo[4,5-f]quinoline + NADP(+) + H2O  (cytosol)

28613. MNXR131969_c
   N-hydroxy-MeIQx + NADP(+) + H2O <-> H(+) + MeIQx + O2 + NADPH  (cytosol)

28614. MNXR131970_c
   N-Hydroxy-IQ + NADP(+) + H2O <-> H(+) + 3-methyl-3H-imidazo[4,5-f]quinolin-2-amine + O2 + NADPH  (cytosol)

28615. MNXR131972_c
   2-Hydroxyamino-6-methyldipyrido[1,2-a:3',2'-d]imidazole + NADP(+) + H2O <-> Glu-P-1 + O2 + NADPH  (cytosol)

28616. MNXR131976_c
   5-Hydroxycyclohex-1-ene-1-carboxyl-CoA + NADPH <-> 5-Hydroxycyclohexane-1-carboxyl-CoA + NADP(+)  (cytosol)

28617. MNXR131996_c
   Octanoyl-N-acetylcysteamine + NADP(+) <-> trans-2-Octenoyl-N-acetylcysteamine + NADPH  (cytosol)

28618. MNXR131995_c
   NADH + trans-2-Octenoyl-N-acetylcysteamine <-> Octanoyl-N-acetylcysteamine + NAD(+)  (cytosol)

28619. MNXR131444_c
   NADH + Unknown <-> alpha-L-fucose + NAD(+)  (cytosol)

28620. MNXR132990_c
   H(+) + alpha-L-fucose + 4-nitrophenol <-> 4-nitrophenyl alpha-L-fucoside + H2O  (cytosol)

28621. MNXR133347_c
   alpha-L-fucose + 4-nitrophenol <-> p-Nitrophenyl-alpha-L-fucopyranoside + H2O  (cytosol)

28622. MNXR150456_c
   H(+) + NADH + L-Fucono-1,5-lactone <-> alpha-L-fucose + NAD(+)  (cytosol)

28623. MNXR151974_c
   alpha-L-fucose + ATP <-> H(+) + beta-L-fucose 1-phosphate + ADP  (cytosol)

28624. MNXR173596_c
   alpha-L-fucose + Protein N(pi)-phospho-L-histidine <-> beta-L-fucose 1-phosphate + Protein histidine  (cytosol)

28625. MNXR148555_c
   alpha-maltose 6'-phosphate + Protein histidine <-> D-maltose + Protein N(pi)-phospho-L-histidine  (cytosol)

28626. MNXR129873_c
   D-maltose + 4-Nitrophenyl-alpha-D-maltoheptaoside-4,6-O-ethylidene <-> ethanol + 4-Nitrophenyl-maltodextrin  (cytosol)

28627. MNXR129817_c
   H(+) + ethanol + hexanoate <-> ethyl hexanoate + H2O  (cytosol)

28628. MNXR170378_c
   H(+) + octan-3-one + O2 + NADPH <-> NADP(+) + ethyl hexanoate + H2O  (cytosol)

28629. MNXR194437_c
   hexanoyl-CoA + ethanol <-> ethyl hexanoate + CoA  (cytosol)

28630. MNXR131998_c
   Butanoyl-N-acetylcysteamine + NADP(+) <-> Crotonyl-N-acetylcysteamine + NADPH  (cytosol)

28631. MNXR131997_c
   NADH + Crotonyl-N-acetylcysteamine <-> Butanoyl-N-acetylcysteamine + NAD(+)  (cytosol)

28632. MNXR131445_c
   NADH + Unknown <-> L-xylose + NAD(+)  (cytosol)

28633. MNXR133610_c
   NADH + L-Xylono-1,5-lactone <-> L-xylose + NAD(+)  (cytosol)

28634. MNXR148248_c
   H(+) + L-xylono-1,4-lactone + NADPH <-> NADP(+) + L-xylose  (cytosol)

28635. MNXR132029_c
   S-((2E)-Oct-2-enoyl)-N-acetylcysteamine + NADPH <-> S-Octanoyl-N-acetylcysteamine + NADP(+)  (cytosol)

28636. MNXR132028_c
   NADH + S-((2E)-Oct-2-enoyl)-N-acetylcysteamine <-> S-Octanoyl-N-acetylcysteamine + NAD(+)  (cytosol)

28637. MNXR131446_c
   NADH + Unknown <-> alpha-L-galactose + NAD(+)  (cytosol)

28638. MNXR150035_c
   L-galactose 1-phosphate + H2O <-> 2 H(+) + alpha-L-galactose + phosphate  (cytosol)

28639. MNXR150037_c
   H(+) + NADH + L-galactono-1,4-lactone <-> alpha-L-galactose + NAD(+)  (cytosol)

28640. MNXR131448_c
   NADH + Unknown <-> aldehydo-L-gulose + NAD(+)  (cytosol)

28641. MNXR131455_c
   H(+) + NADH + Methylacetoacetic acid <-> NAD(+) + Methyl 3-hydroxybutyrate  (cytosol)

28642. MNXR131479_c
   H(+) + NADH + tetradecanal <-> tetradecan-1-ol + NAD(+)  (cytosol)

28643. MNXR167856_c
   1-hexadecanoylglycerone 3-phosphate + tetradecan-1-ol <-> H(+) + hexadecanoate + 1-O-tetradecylglycerone 3-phosphate  (cytosol)

28644. MNXR117975_c
   H(+) + hexadecanoate + H2O2 <-> CO2 + 1-pentadecene + 2 H2O  (cytosol)

28645. MNXR120835_c
   H(+) + hexadecanoate + ATP <-> diphosphate + hexadecanoyl-AMP  (cytosol)

28646. MNXR163817_c
   Palmitoyl-[(hydroxy)phthioceranic acid synthase] + AMP <-> hexadecanoyl-AMP + Peptidyl-carrier protein  (cytosol)

28647. MNXR171266_c
   hexadecanoyl-[(hydroxy)phthioceranic acid synthase] + AMP <-> holo-[(hydroxy)phthioceranic acid synthase] + hexadecanoyl-AMP  (cytosol)

28648. MNXR171264_c
   hexadecanoate + holo-[(hydroxy)phthioceranic acid synthase] + ATP <-> hexadecanoyl-[(hydroxy)phthioceranic acid synthase] + diphosphate + AMP  (cytosol)

28649. MNXR171214_c
   hexadecanoyl-[(hydroxy)phthioceranic acid synthase] + 8 (S)-methylmalonyl-CoA + 16 NADPH <-> C40-phthioceranyl-[(hydroxy)phthioceranic acid synthase] + 8 CO2 + 16 NADP(+) + 8 CoA + 8 H2O  (cytosol)

28650. MNXR132107_c
   3alpha,12alpha-dihydroxy-7-oxo-5beta-cholanate + NADP(+) <-> Unknown + NADPH  (cytosol)

28651. MNXR130649_c
   Unknown + H2O2 <-> Guaran + O2  (cytosol)

28652. MNXR130711_c
   Unknown <-> Azocasein + H2O  (cytosol)

28653. MNXR172361_c
   2 Peptide <-> Azocasein + H2O  (cytosol)

28654. MNXR130735_c
   Unknown <-> tripeptide + H2O  (cytosol)

28655. MNXR130236_c
   Retncoa c + tripeptide <-> Retinoyl-Protein + CoA  (cytosol)

28656. MNXR146865_c
   Phosphoprotein + ADP <-> ATP + tripeptide  (cytosol)

28657. MNXR146868_c
   Phosphoprotein + H2O <-> tripeptide + phosphate  (cytosol)

28658. MNXR147550_c
   UDP-N-acetyl-alpha-D-galactosamine + tripeptide <-> UDP + N-Acetyl-alpha-D-galactosaminyl-polypeptide  (cytosol)

28659. MNXR109938_c
   UDP + G00031 <-> UDP-N-acetyl-D-glucosamine + N-Acetyl-alpha-D-galactosaminyl-polypeptide  (cytosol)

28660. MNXR109931_c
   UDP + G00209 <-> UDP-N-acetyl-D-glucosamine + G00025  (cytosol)

28661. MNXR109932_c
   UDP + G00102 <-> Galactosylgloboside + UDP-N-acetyl-D-glucosamine  (cytosol)

28662. MNXR149420_c
   CMP + globoside MSGG (d18:1(4E)) <-> CMP-N-acetylneuraminate + Galactosylgloboside  (cytosol)

28663. MNXR149132_c
   CMP + ganglioside GQ1b (d18:1(4E)) <-> CMP-N-acetylneuraminate + GT1b  (cytosol)

28664. MNXR149444_c
   CMP + 3'-isoLM1 <-> Lc4Cer + CMP-N-acetylneuraminate  (cytosol)

28665. MNXR110047_c
   UDP + G00038 <-> Lc4Cer + UDP-D-galactose  (cytosol)

28666. MNXR148868_c
   GDP + IV2Fuc-Lc4Cer <-> Lc4Cer + GDP-L-fucose  (cytosol)

28667. MNXR153070_c
   UDP + Lc4Cer <-> Lc3Cer + UDP-D-galactose  (cytosol)

28668. MNXR148766_c
   UDP + Lc3Cer <-> Lactosylceramide + UDP-N-acetyl-D-glucosamine  (cytosol)

28669. MNXR148196_c
   N-acetylneuraminate + Lactosylceramide <-> GM3 + H2O  (cytosol)

28670. MNXR109958_c
   UDP + G00164 <-> UDP-N-acetyl-D-glucosamine + G00163  (cytosol)

28671. MNXR109974_c
   UDP + G00013 <-> UDP-N-acetyl-D-glucosamine + G00012  (cytosol)

28672. MNXR109976_c
   UDP + G00015 <-> UDP-N-acetyl-D-glucosamine + G00014  (cytosol)

28673. MNXR109977_c
   UDP + G00019 <-> G00015 + UDP-N-acetyl-D-glucosamine  (cytosol)

28674. MNXR109978_c
   UDP + G00020 <-> G00015 + UDP-N-acetyl-D-glucosamine  (cytosol)

28675. MNXR109979_c
   GDP + G00016 <-> G00015 + GDP-L-fucose  (cytosol)

28676. MNXR109984_c
   GDP + G00178 <-> G00015 + GDP-L-fucose  (cytosol)

28677. MNXR109985_c
   UDP + G00179 <-> G00015 + UDP-D-xylose  (cytosol)

28678. MNXR111224_c
   UDP + G10818 <-> G00015 + UDP-N-acetyl-D-glucosamine  (cytosol)

28679. MNXR111225_c
   UDP + G13030 <-> G00015 + UDP-N-acetyl-D-glucosamine  (cytosol)

28680. MNXR109982_c
   UDP + G00021 <-> UDP-N-acetyl-D-glucosamine + G00020  (cytosol)

28681. MNXR109983_c
   UDP + G00022 <-> UDP-N-acetyl-D-glucosamine + G00021  (cytosol)

28682. MNXR110049_c
   UDP + G10550 <-> G10551 + UDP-N-acetyl-D-glucosamine  (cytosol)

28683. MNXR110834_c
   2 UDP + G06302 <-> G02047 + 2 UDP-N-acetyl-D-glucosamine  (cytosol)

28684. MNXR111221_c
   UDP + G13026 <-> UDP-N-acetyl-D-glucosamine + G13027  (cytosol)

28685. MNXR111223_c
   UDP + G13028 <-> UDP-N-acetyl-D-glucosamine + G13026  (cytosol)

28686. MNXR111226_c
   UDP + G13029 <-> UDP-N-acetyl-D-glucosamine + G10818  (cytosol)

28687. MNXR111227_c
   UDP + G13029 <-> UDP-N-acetyl-D-glucosamine + G13030  (cytosol)

28688. MNXR112727_c
   UDP + G13053 <-> UDP-N-acetyl-D-glucosamine + G13052  (cytosol)

28689. MNXR113508_c
   UDP + G13062 <-> UDP-N-acetyl-D-glucosamine + G00165  (cytosol)

28690. MNXR114704_c
   UDP + G13087 <-> UDP-N-acetyl-D-glucosamine + G13027  (cytosol)

28691. MNXR145029_c
   UDP + N,N'-Chitobiosyldiphosphodolichol <-> N-Acetyl-D-glucosaminyldiphosphodolichol + UDP-N-acetyl-D-glucosamine  (cytosol)

28692. MNXR146660_c
   UDP + G10553 <-> G10552 + UDP-N-acetyl-D-glucosamine  (cytosol)

28693. MNXR147770_c
   UDP + G10560 <-> UDP-N-acetyl-D-glucosamine + G10558  (cytosol)

28694. MNXR148806_c
   UDP + G00025 <-> T antigen + UDP-N-acetyl-D-glucosamine  (cytosol)

28695. MNXR145754_c
   UDP + T antigen <-> UDP-D-galactose + N-Acetyl-alpha-D-galactosaminyl-polypeptide  (cytosol)

28696. MNXR109933_c
   UDP + G00103 <-> UDP-D-galactose + G00102  (cytosol)

28697. MNXR109950_c
   UDP + G00155 <-> G00154 + UDP-D-galactose  (cytosol)

28698. MNXR149415_c
   UDP + G00154 <-> [Protein]-L-serine + UDP-D-xylose  (cytosol)

28699. MNXR143668_c
   UDP + G13051 <-> [Protein]-L-serine + UDP-D-glucose  (cytosol)

28700. MNXR148117_c
   D-Xylosylprotein + dolichyl phosphate <-> [Protein]-L-serine + Dolichyl D-xylosyl phosphate  (cytosol)

28701. MNXR148536_c
   [Protein]-L-serine + dolichyl beta-D-mannosyl phosphate <-> dolichyl phosphate + 3-O-(alpha-D-Mannosyl)-L-serinyl-[protein]  (cytosol)

28702. MNXR114696_c
   3-O-(alpha-D-Mannosyl)-L-threonyl-[protein] + dolichyl phosphate <-> [Protein]-L-threonine + dolichyl beta-D-mannosyl phosphate  (cytosol)

28703. MNXR113087_c
   N-acetyl-D-glucosamine + [Protein]-L-threonine <-> [Protein]-3-O-(N-acetyl-D-glucosaminyl)-L-threonine + H2O  (cytosol)

28704. MNXR173796_c
   N-acetyl-D-glucosamine + [Protein]-L-threonine <-> [Protein]-3-O-(N-acetyl-D-glucosaminyl)-L-threonine + H2O  (cytosol)

28705. MNXR173797_c
   N-acetyl-beta-D-glucosamine + [Protein]-L-threonine <-> [Protein]-3-O-(N-acetyl-D-glucosaminyl)-L-threonine + H2O  (cytosol)

28706. MNXR173799_c
   UDP + [Protein]-3-O-(N-acetyl-D-glucosaminyl)-L-threonine <-> UDP-N-acetyl-alpha-D-glucosamine + [Protein]-L-threonine  (cytosol)

28707. MNXR163162_c
   UDP 2 acetamido 2 6 dideoxy D xylo 4 hexulose + H2O <-> UDP-N-acetyl-alpha-D-glucosamine  (cytosol)

28708. MNXR163164_c
   UDP-3-O-(3-hydroxyhexadecanoyl)-N-acetylglucosamine + sulfaniumyl group <-> UDP-N-acetyl-alpha-D-glucosamine + R-3-hydroxypalmitoyl-[acyl-carrier protein]  (cytosol)

28709. MNXR163165_c
   UDP 3 O 3 hydroxydecanoyl N acetylglucosamine + sulfaniumyl group <-> UDP-N-acetyl-alpha-D-glucosamine + (R)-3-Hydroxydecanoyl-[acyl-carrier protein]  (cytosol)

28710. MNXR163166_c
   H(+) + UTP + N-acetyl-alpha-D-glucosamine 6-phosphate <-> diphosphate + UDP-N-acetyl-alpha-D-glucosamine  (cytosol)

28711. MNXR163185_c
   2 NADH + UDP-2-acetamido-2-deoxy-alpha-D-glucuronate <-> UDP-N-acetyl-alpha-D-glucosamine + 2 NAD(+) + H2O  (cytosol)

28712. MNXR163186_c
   UDP-2-acetamido-2,6-dideoxy-beta-L-arabino-hexul-4-ose + H2O <-> UDP-N-acetyl-alpha-D-glucosamine  (cytosol)

28713. MNXR163266_c
   (Rbo-P)40-[2-(alphaGlcNac)-Rbo-P]-Gro-P-Gro-P-ManNAc-GlcNAc-PP-undecaprenol + 20 UDP-N-acetyl-alpha-D-glucosamine <-> [2-(betaGlcNac)-Rbo-P]n-[2-(alphaGlcNac)-Rbo-P]-Gro-P-Gro-P-ManNAc-GlcNAc-PP-undecaprenol + 20 UDP  (cytosol)

28714. MNXR164138_c
   UDP + a 3-O-{beta-D-GlcNAc-(1->2)-[beta-D-GlcNAc-(1->6)-]-alpha-D-mannosyl}-(Ser/Thr)-[protein] <-> UDP-N-acetyl-alpha-D-glucosamine + a 3-O-[beta-D-GlcNAc-(1->2)-alpha-D-mannosyl]-(Ser/Thr)-[protein]  (cytosol)

28715. MNXR164303_c
   UDP + a 3-O-[N-acetyl-beta-D-glucosaminyl-(1->4)-alpha-D-mannosyl)]-(Ser/Thr)-[protein] <-> UDP-N-acetyl-alpha-D-glucosamine + a 3-O-(alpha-D-mannosyl)-(Ser/Thr)-[protein]  (cytosol)

28716. MNXR165087_c
   UDP-N-acetyl-alpha-D-glucosamine + O-(S-3R-hydroxydecanoylpantetheine-4'-phosphoryl)-L-serine residue <-> a soluble [acyl-carrier protein] + UDP-3-O-[(3R)-3-hydroxydecanoyl]-N-acetyl-alpha-D-glucosamine  (cytosol)

28717. MNXR120113_c
   diphosphate + a medium-chain fatty acyl-[acp] + AMP <-> ATP + a medium chain fatty acid + a soluble [acyl-carrier protein]  (cytosol)

28718. MNXR115258_c
   a medium chain fatty acid + CoA <-> a medium-chain fatty acyl-CoA + H2O  (cytosol)

28719. MNXR164517_c
   diphosphate + AMP + a medium-chain fatty acyl-CoA <-> ATP + a medium chain fatty acid + CoA  (cytosol)

28720. MNXR169194_c
   diphosphate + a medium-chain fatty acyl-CoA + AMP <-> ATP + a medium chain fatty acid + CoA  (cytosol)

28721. MNXR169508_c
   a medium-chain fatty acyl-[ACP] + diphosphate + AMP <-> holo-[ACP] + ATP + a medium chain fatty acid  (cytosol)

28722. MNXR166623_c
   decanoate + holo-[ACP] <-> decanoyl-[ACP] + H2O  (cytosol)

28723. MNXR168073_c
   (2E)-decenoyl-[ACP] + NADPH <-> decanoyl-[ACP] + NADP(+)  (cytosol)

28724. MNXR168074_c
   decanoyl-[ACP] + carboxyacetyl-[acyl-carrier protein] <-> 3-oxododecanoyl-[ACP] + holo-[ACP] + CO2  (cytosol)

28725. MNXR168075_c
   3-oxododecanoyl-[ACP] + NADPH <-> (3R)-hydroxydodecanoyl-[ACP] + NADP(+)  (cytosol)

28726. MNXR168076_c
   (3R)-hydroxydodecanoyl-[ACP] <-> (2E)-dodecenoyl-[ACP] + H2O  (cytosol)

28727. MNXR168077_c
   (2E)-dodecenoyl-[ACP] + NADPH <-> NADP(+) + Dodecanoyl-[acyl-carrier protein]  (cytosol)

28728. MNXR132108_c
   Unknown + NADPH <-> NADP(+) + 11-dehydrocorticosterone  (cytosol)

28729. MNXR132109_c
   (3E)-decenoyl-CoA + NADP(+) <-> trans-2,trans-4-Decadienoyl-CoA + NADPH  (cytosol)

28730. MNXR172403_c
   D-3-Hydroxy-4-trans-decenoyl-CoA <-> trans-2,trans-4-Decadienoyl-CoA + H2O  (cytosol)

28731. MNXR172404_c
   L-3-Hydroxy-4-trans-decenoyl-CoA <-> trans-2,trans-4-Decadienoyl-CoA + H2O  (cytosol)

28732. MNXR132110_c
   trans-2,cis-(4,7,10,13,16,19)-Docosaheptaenoyl-CoA + NADPH <-> trans-3,cis-(7,10,13,16,19)-Docosahexenoyl-CoA + NADP(+)  (cytosol)

28733. MNXR132116_c
   H(+) + 2-Fluoro-trans-cinnamate + O2 + NADPH <-> 2-Fluoro-4-hydroxycinnamate + NADP(+) + H2O  (cytosol)

28734. MNXR132117_c
   2 H(+) + 2-Chloro-trans-cinnamate + O2 + NADPH <-> 2-Chloro-4-hydroxycinnamate + NADP(+) + H2O  (cytosol)

28735. MNXR132119_c
   2-Methyl-4-hydroxycinnamate + NADP(+) + H2O <-> 2-Methylcinnamate + O2 + NADPH  (cytosol)

28736. MNXR132120_c
   2-Ethoxy-4-hydroxycinnamate + NADP(+) + H2O <-> 2-Ethoxycinnamate + O2 + NADPH  (cytosol)

28737. MNXR132122_c
   2-Nitro-4-hydroxycinnamate + NADP(+) + H2O <-> H(+) + 2-Nitrocinnamate + O2 + NADPH  (cytosol)

28738. MNXR132146_c
   2 H(+) + NADPH + heptanoate <-> NADP(+) + heptanal + H2O  (cytosol)

28739. MNXR132154_c
   Unknown + NADP(+) <-> Trans, trans-muconaldehyde + NADPH  (cytosol)

28740. MNXR132204_c
   Reduced iodonitrotetrazolium + NADP(+) <-> Iodonitrotetrazolium + NADPH  (cytosol)

28741. MNXR132205_c
   NADH + Iodonitrotetrazolium <-> Reduced iodonitrotetrazolium + NAD(+)  (cytosol)

28742. MNXR131480_c
   NADH + (2Z)-hexenal <-> cis-2-Hexene-1-ol + NAD(+)  (cytosol)

28743. MNXR131481_c
   NADH + trans-2-Hexene-1-al <-> trans-2-Hexene-1-ol + NAD(+)  (cytosol)

28744. MNXR131482_c
   H(+) + NADH + 3-methyl-2-butenal <-> prenol + NAD(+)  (cytosol)

28745. MNXR171110_c
   H(+) + 3-methyl-2-butenal + NADPH <-> NADP(+) + prenol  (cytosol)

28746. MNXR132235_c
   17beta-hydroxy-5beta-androst-1-en-3-one + NADP(+) <-> H(+) + 17beta-hydroxyandrosta-1,4-dien-3-one + NADPH  (cytosol)

28747. MNXR193163_c
   testosterone + Acceptor <-> a reduced unknown two electron carrier + 17beta-hydroxyandrosta-1,4-dien-3-one  (cytosol)

28748. MNXR121764_c
   a reduced unknown two electron carrier + 2-dehydrolubimin <-> lubimin + Acceptor  (cytosol)

28749. MNXR121765_c
   a reduced unknown two electron carrier + lubimin + O2 <-> 3-hydroxylubimin + Acceptor + H2O  (cytosol)

28750. MNXR121766_c
   Rishitin <-> 3-hydroxylubimin  (cytosol)

28751. MNXR121767_c
   3-hydroxy-15-dihydrolubimin + Acceptor <-> a reduced unknown two electron carrier + 3-hydroxylubimin  (cytosol)

28752. MNXR121795_c
   a reduced unknown two electron carrier + dipicolinate <-> Acceptor + 1,4-dihydrodipicolinate  (cytosol)

28753. MNXR121804_c
   (2R)-2-hydroxy-2-(indol-3-yl)acetate + a reduced unknown two electron carrier <-> (2R)-2-hydroxy-2-(indol-3-yl)acetaldehyde + Acceptor + H2O  (cytosol)

28754. MNXR176880_c
   (2R)-2-hydroxy-2-(indol-3-yl)acetaldehyde <-> indole-3-glyoxal  (cytosol)

28755. MNXR121807_c
   2-(indol-3-yl)-2-oxoacetate + a reduced unknown two electron carrier <-> indole-3-glyoxal + Acceptor + H2O  (cytosol)

28756. MNXR191712_c
   (2R)-2-hydroxy-2-(indol-3-yl)acetaldehyde + O2 <-> H2O2 + indole-3-glyoxal  (cytosol)

28757. MNXR191713_c
   (2R)-2-hydroxy-2-(indol-3-yl)acetaldehyde + Acceptor <-> a reduced unknown two electron carrier + indole-3-glyoxal  (cytosol)

28758. MNXR121834_c
   (2S)-2-acetolactate + Acceptor <-> CO2 + diacetyl + a reduced unknown two electron carrier  (cytosol)

28759. MNXR136565_c
   (2S)-2-acetolactate + O2 <-> CO2 + diacetyl  (cytosol)

28760. MNXR147623_c
   acetoin + NAD(+) <-> H(+) + NADH + diacetyl  (cytosol)

28761. MNXR151159_c
   acetoin + NADP(+) <-> H(+) + diacetyl + NADPH  (cytosol)

28762. MNXR151160_c
   ACTN + NADP(+) <-> H(+) + diacetyl + NADPH  (cytosol)

28763. MNXR154592_c
   2 H(+) + 2 (2S)-2-acetolactate + O2 <-> 2 CO2 + 2 diacetyl + 2 H2O  (cytosol)

28764. MNXR183425_c
   AH2 + CO2 + diacetyl <-> (2S)-2-acetolactate + A  (cytosol)

28765. MNXR134335_c
   H(+) + (2S)-2-acetolactate <-> ACTN + CO2  (cytosol)

28766. MNXR134334_c
   H(+) + NADH + ACTN <-> (R,R)-butane-2,3-diol + NAD(+)  (cytosol)

28767. MNXR96327_c
   H(+) + NADH + (R)-acetoin <-> (R,R)-butane-2,3-diol + NAD(+)  (cytosol)

28768. MNXR131484_c
   2 NADH + compound 0047518 <-> compound 0047516 + 2 NAD(+)  (cytosol)

28769. MNXR131485_c
   2 NADH + 1,6-Hexanedial <-> hexane-1,6-diol + 2 NAD(+)  (cytosol)

28770. MNXR131486_c
   2 NADH + Octane-1,8-dial <-> octane-1,8-diol + 2 NAD(+)  (cytosol)

28771. MNXR131487_c
   H(+) + NADH + (E)-cinnamaldehyde <-> (E)-cinnamyl alcohol + NAD(+)  (cytosol)

28772. MNXR129581_c
   (E)-cinnamaldehyde + H2O2 <-> (E)-cinnamyl alcohol + O2  (cytosol)

28773. MNXR172649_c
   Cinnamyl benzoate + CoA <-> benzoyl-CoA + (E)-cinnamyl alcohol  (cytosol)

28774. MNXR110130_c
   benzoyl-CoA + 10-deacetyl-2-debenzoylbaccatin III <-> 10-deacetylbaccatin III + CoA  (cytosol)

28775. MNXR111968_c
   benzoyl-CoA + 1-piperideine + (E)-cinnamate <-> CoA + Lobelanine  (cytosol)

28776. MNXR111969_c
   Lobelanine <-> (-)-lobeline  (cytosol)

28777. MNXR111975_c
   ecgonine methyl ester + benzoyl-CoA <-> cocaine + CoA  (cytosol)

28778. MNXR184413_c
   cocaine + ethanol <-> Cocaethylene  (cytosol)

28779. MNXR190826_c
   H(+) + ecgonine methyl ester + benzoate <-> cocaine + H2O  (cytosol)

28780. MNXR116951_c
   H(+) + benzoyl-CoA + 4-hydroxybutylglucosinolate <-> 4-benzoyloxybutyl glucosinolate + CoA  (cytosol)

28781. MNXR116952_c
   benzoyl-CoA + xi-progoitrin <-> 2-benzoyloxy-3-butenylglucosinolate + CoA  (cytosol)

28782. MNXR120272_c
   benzoyl-CoA + pyrrothine <-> benzoyl-pyrrothine + CoA  (cytosol)

28783. MNXR121629_c
   H(+) + benzoyl-CoA + 3-hydroxypropyl-glucosinolate <-> 3-benzoyloxypropyl glucosinolate + CoA  (cytosol)

28784. MNXR151512_c
   Reduced acceptor + benzoyl-CoA + 2 ATP <-> cyclohexa-1,5-diene-1-carbonyl-CoA + 2 ADP + Acceptor + 2 phosphate  (cytosol)

28785. MNXR151513_c
   Reduced acceptor + benzoyl-CoA + 2 ATP + 2 H2O <-> cyclohexa-1,5-diene-1-carbonyl-CoA + 2 ADP + Acceptor + 2 phosphate  (cytosol)

28786. MNXR153185_c
   cyclohexa-1,5-diene-1-carbonyl-CoA + H2O <-> 6-Hydroxycyclohex-1-ene-1-carboxyl-CoA  (cytosol)

28787. MNXR145229_c
   NADH + 6-oxocyclohex-1-ene-1-carboxyl-CoA <-> 6-Hydroxycyclohex-1-ene-1-carboxyl-CoA + NAD(+)  (cytosol)

28788. MNXR131488_c
   NADH + Unknown <-> 5beta-Cholane-3alpha,7alpha,12alpha,24-tetrol + NAD(+)  (cytosol)

28789. MNXR131540_c
   NADH + Keto-tert-leucine <-> 2-Hydroxy-3,3-dimethylbutanoate + NAD(+)  (cytosol)

28790. MNXR131548_c
   H(+) + NADH + 3-bromo-2-oxopropanoic acid <-> 3-Bromolactate + NAD(+)  (cytosol)

28791. MNXR131566_c
   NADH + Nepsilon-Lipoyllysine <-> Nepsilon-Dihydrolipoyllysine + NAD(+)  (cytosol)

28792. MNXR131576_c
   NADH + indigo carmine <-> Leucoindigocarmine + NAD(+)  (cytosol)

28793. MNXR131577_c
   NADH + lawsone <-> Leucolawsone + NAD(+)  (cytosol)

28794. MNXR131676_c
   2 H(+) + NADH + 5-aminopentanoate <-> 5-aminopentanal + NAD(+) + H2O  (cytosol)

28795. MNXR133577_c
   Reduced acceptor + 5-aminopentanal + NH4(+) <-> Acceptor + cadaverine + H2O  (cytosol)

28796. MNXR121844_c
   a reduced unknown two electron carrier + 3-methylquinolin-2(1H)-one <-> 3-methylquinoline + Acceptor + H2O  (cytosol)

28797. MNXR121864_c
   2-oxosuccinamate + a reduced unknown two electron carrier <-> 2-hydroxysuccinamate + Acceptor  (cytosol)

28798. MNXR172844_c
   malic acid + NH4(+) <-> 2 H(+) + 2-hydroxysuccinamate + H2O  (cytosol)

28799. MNXR121898_c
   a reduced unknown two electron carrier + 5alpha-campestan-3-one <-> campestanol + Acceptor  (cytosol)

28800. MNXR111097_c
   5alpha-campestan-3-one <-> campestanol  (cytosol)

28801. MNXR121899_c
   a reduced unknown two electron carrier + O2 + campestanol <-> 6alpha-hydroxycampestanol + Acceptor + H2O  (cytosol)

28802. MNXR121900_c
   a reduced unknown two electron carrier + 6-oxocampestanol <-> 6alpha-hydroxycampestanol + Acceptor  (cytosol)

28803. MNXR149932_c
   6-oxocampestanol <-> 6alpha-hydroxycampestanol  (cytosol)

28804. MNXR121905_c
   a reduced unknown two electron carrier + 3-dehydroteasterone <-> typhasterol + Acceptor  (cytosol)

28805. MNXR135555_c
   6-deoxotyphasterol + O2 <-> typhasterol + H2O  (cytosol)

28806. MNXR149934_c
   3-dehydroteasterone <-> typhasterol  (cytosol)

28807. MNXR176075_c
   H(+) + O2 + NADPH + typhasterol <-> NADP(+) + 7-oxatyphasterol + H2O  (cytosol)

28808. MNXR132370_c
   7-Methoxyresorufin + O2 + NADPH <-> NADP(+) + methanol + resorufin  (cytosol)

28809. MNXR132381_c
   H(+) + 2-Benzoylpyridine + NADPH <-> Phenyl(pyridin-2-yl)methanol + NADP(+)  (cytosol)

28810. MNXR132420_c
   T-2 Toxin + O2 + NADPH <-> 3' Hydroxylated T2 Toxin + NADP(+) + H2O  (cytosol)

28811. MNXR132436_c
   2 Reduced ferredoxin I + NADP(+) <-> 2 Oxidized ferredoxin I + NADPH  (cytosol)

28812. MNXR132439_c
   R-FNR + Oxidized ferredoxin I <-> R-FNR-FdI complex  (cytosol)

28813. MNXR132437_c
   2 Oxidized ferredoxin III + NADPH <-> 2 Reduced ferredoxin III + NADP(+)  (cytosol)

28814. MNXR132448_c
   N-nitrosomethanamine + NADP(+) + formaldehyde + H2O <-> H(+) + N-nitrosodimethylamine + O2 + NADPH  (cytosol)

28815. MNXR191684_c
   nitric oxide + methylamine + formaldehyde <-> N-nitrosodimethylamine + H2O  (cytosol)

28816. MNXR191685_c
   NO + methylamine + formaldehyde <-> N-nitrosodimethylamine + H2O  (cytosol)

28817. MNXR132525_c
   Hydroxymephenytoin + NADP(+) + H2O <-> H(+) + mephenytoin + O2 + NADPH  (cytosol)

28818. MNXR132546_c
   Fenthion-sulfoxide + NADP(+) + H2O <-> H(+) + fenthion + O2 + NADPH  (cytosol)

28819. MNXR141657_c
   sulfur + Fenthion-oxon + NADP(+) + H2O <-> H(+) + fenthion + O2 + NADPH  (cytosol)

28820. MNXR132548_c
   H(+) + Fenthion-sulfoxide + O2 + NADPH <-> Fenthion-sulfone + NADP(+) + H2O  (cytosol)

28821. MNXR132608_c
   Dodecanoyl-N-acetylcysteamine + NADP(+) <-> trans-2-Dodecenoyl-N-acetylcysteamine + NADPH  (cytosol)

28822. MNXR132682_c
   H(+) + testosterone + NADPH <-> NADP(+) + 4-Androstenediol  (cytosol)

28823. MNXR132734_c
   H(+) + (Z)-(4-hydroxyphenyl)acetaldehyde oxime + O2 + NADPH <-> NADP(+) + 4-hydroxymandelonitrile + 2 H2O  (cytosol)

28824. MNXR132737_c
   2-dehydro-L-idonate + NADPH <-> NADP(+) + 2-dehydro-D-gluconate  (cytosol)

28825. MNXR139128_c
   H(+) + 2-dehydro-D-gluconate <-> 2-Dehydro-D-glucono-1,5-lactone + H2O  (cytosol)

28826. MNXR141434_c
   2-Dehydro-D-glucono-1,5-lactone + H2O2 <-> D-glucono-1,5-lactone + O2  (cytosol)

28827. MNXR133340_c
   H(+) + NADH + D-glucono-1,5-lactone <-> aldehydo-D-altrose + NAD(+)  (cytosol)

28828. MNXR118971_c
   aldehydo-D-altrose <-> D-altropyranose  (cytosol)

28829. MNXR119043_c
   D-altropyranose <-> D-allulose  (cytosol)

28830. MNXR133562_c
   H(+) + NADH + D-allulose <-> D-sorbitol-(13)C6 + NAD(+)  (cytosol)

28831. MNXR131677_c
   NADH + Carboxyethyl putrescine <-> N-(3-Propanal)-1,4-diaminobutane + NAD(+) + H2O  (cytosol)

28832. MNXR131678_c
   NADH + Carboxyethyl spermidine <-> N-(3-Aminopropyl)-N'-(3-propanal)-1,4-diaminobutane + NAD(+) + H2O  (cytosol)

28833. MNXR131679_c
   NADH + N-(3-Propanal)-N'-(3-propanoyl)-1,4-diaminobutane <-> NAD(+) + Spermine dialdehyde + H2O  (cytosol)

28834. MNXR131680_c
   NADH + 5-Imidazoleacetate <-> 5-Imidazoleacetaldehyde + NAD(+) + H2O  (cytosol)

28835. MNXR131681_c
   2 H(+) + NADH + acrylate <-> acrolein + NAD(+) + H2O  (cytosol)

28836. MNXR111844_c
   Isophosphamide mustard + acrolein <-> Aldoifosfamide  (cytosol)

28837. MNXR111845_c
   Alcoifosfamide <-> Aldoifosfamide  (cytosol)

28838. MNXR111847_c
   Carboxyifosfamide <-> Aldoifosfamide  (cytosol)

28839. MNXR164580_c
   3-hydroxypropanal <-> acrolein + H2O  (cytosol)

28840. MNXR171227_c
   H(+) + acrylate + H2O2 <-> acrolein + O2 + H2O  (cytosol)

28841. MNXR194837_c
   H(+) + NADH + acrolein <-> NAD(+) + propanal  (cytosol)

28842. MNXR131057_c
   2-Methyl-2-deoxypentose 5-phosphate <-> L-glyceraldehyde 3-phosphate + propanal  (cytosol)

28843. MNXR131649_c
   H(+) + propanoate + 1-propanol <-> 2 propanal + H2O  (cytosol)

28844. MNXR132940_c
   H(+) + NADPH + propanal <-> NADP(+) + 1-propanol  (cytosol)

28845. MNXR132743_c
   pelargonidin + 2 NADP(+) <-> (-)-epiafzelechin + 2 NADPH  (cytosol)

28846. MNXR175812_c
   pelargonidin <-> (-)-epiafzelechin  (cytosol)

28847. MNXR179854_c
   pelargonidin + NADPH <-> NADP(+) + (-)-epiafzelechin  (cytosol)

28848. MNXR132745_c
   delphinidin + 2 NADP(+) <-> (-)-epigallocatechin + 2 NADPH  (cytosol)

28849. MNXR175811_c
   delphinidin <-> (-)-epigallocatechin  (cytosol)

28850. MNXR179856_c
   delphinidin + NADPH <-> NADP(+) + (-)-epigallocatechin  (cytosol)

28851. MNXR132753_c
   4-Oxononanal + NADP(+) <-> H(+) + NADPH + (E)-4-oxonon-2-enal  (cytosol)

28852. MNXR132762_c
   Dibromothymohydroquinone + NADP(+) <-> H(+) + dibromothymoquinone + NADPH  (cytosol)

28853. MNXR132765_c
   Glutathione-4-Oxonon-2-enal + NADPH <-> Glutathione-4-Hydroxynon-2-enal + NADP(+)  (cytosol)

28854. MNXR132766_c
   Glutathione-4-Oxonon-2-enal + NADPH <-> Glutathione-4-Oxononanal + NADP(+)  (cytosol)

28855. MNXR132880_c
   (+)-Camphorquinone + NADPH <-> NADP(+) + Alcohol  (cytosol)

28856. MNXR132891_c
   H(+) + 4-carboxybenzaldehyde + NADPH <-> 4-carboxybenzyl alcohol + NADP(+)  (cytosol)

28857. MNXR129592_c
   4-carboxybenzyl alcohol + O2 <-> 4-Acetylbenzoic acid + H2O2  (cytosol)

28858. MNXR132894_c
   H(+) + NADPH + pyridine-3-carbaldehyde <-> NADP(+) + pyridine 3-methanol  (cytosol)

28859. MNXR132897_c
   S-1360 + NADPH <-> NADP(+) + HP1  (cytosol)

28860. MNXR132900_c
   Unknown + NADPH <-> indan-1-ol + NADP(+)  (cytosol)

28861. MNXR191246_c
   H(+) + NADH + indan-1-one <-> indan-1-ol + NAD(+)  (cytosol)

28862. MNXR191248_c
   H(+) + indan-1-one + NADPH <-> indan-1-ol + NADP(+)  (cytosol)

28863. MNXR132905_c
   3-Hydroxy-7-ethoxycoumarin + NADP(+) + H2O <-> H(+) + 7-ethoxycoumarin + O2 + NADPH  (cytosol)

28864. MNXR132906_c
   H(+) + 7-ethoxycoumarin + O2 + NADPH <-> umbelliferone + NADP(+) + acetaldehyde + H2O  (cytosol)

28865. MNXR118546_c
   umbelliferone <-> esculetin  (cytosol)

28866. MNXR120362_c
   2,4,6-trihydroxycinnamoyl-CoA <-> CoA + esculetin  (cytosol)

28867. MNXR169755_c
   (2E)-geranyl diphosphate + esculetin <-> diphosphate + 8-geranylesculetin  (cytosol)

28868. MNXR175828_c
   esculin + H2O <-> beta-D-glucose + esculetin  (cytosol)

28869. MNXR131211_c
   beta-D-glucose + estrone <-> Estrone-3-beta-D-glucose + H2O  (cytosol)

28870. MNXR131250_c
   beta-D-glucose + naringenin <-> (2S)-naringenin 7-O-beta-D-glucoside + H2O  (cytosol)

28871. MNXR119970_c
   beta-L-rhamnose + (2S)-naringenin 7-O-beta-D-glucoside <-> naringin + H2O  (cytosol)

28872. MNXR135665_c
   naringin <-> neohesperidin  (cytosol)